Phosphatidylethanolamine Biosynthesis PE(18:3(9Z,12Z,15Z)/22:1(13Z)) (SMP0071541, PW072557)

Organism: Mus musculus
Category: Metabolite Pathway / Metabolic
Propagated by homology from PW016238

Summary
Phosphatidylethanolamines (PE) are a class of phospholipids that incorporate a phosphoric acid headgroup into a diacylglycerol backbone. They are the second most abundant phospholipid in eukaryotic cell membranes, and contrary to phosphatidylcholine, it is concentrated with phosphatidylserine in the cell membrane's inner leaflet. In the visualization, all enzymes that are dark green in colour are membrane-localized. The first pathway synthesizes phosphatidylethanolamine from ethanolamine via the Kennedy pathway. First, the cytosol-localized enzyme choline/ethanolamine kinase catalyzes the conversion of choline into phosphocholine. Second, choline-phosphate cytidylyltransferase, localized to the endoplasmic reticulum membrane, catalyzes the conversion of phosphocholine to CDP-choline. Last, choline/ethanolaminephosphotransferase catalyzes phosphatidylcholine biosynthesis from CDP-choline. It requires either magnesium or manganese ions as cofactors. Phosphatidylethanolamine is also synthesized from phosphatidylserine at the mitochondrial inner membrane by phosphatidylserine decarboxylase. Phosphatidylserine, itself, is synthesized using a base-exchange reaction with phosphatidylcholine. This reaction is catalyzed by phosphatidylserine synthase which is located in the endoplasmic reticulum membrane.

Proteins
Phosphatidylserine synthase 1 (Ptdss1, Q99LH2); Ethanolamine-phosphate cytidylyltransferase (Pcyt2, Q922E4); Choline kinase alpha (Chka, O54804); Choline/ethanolaminephosphotransferase 1 (Cept1, Q8BGS7); Phosphatidylserine decarboxylase proenzyme, mitochondrial (Pisd, Q8BSF4)

Metabolites
Adenosine diphosphate; Adenosine triphosphate; CDP-Ethanolamine; Carbon dioxide; Choline; Cytidine monophosphate; Cytidine triphosphate; DG(18:3(9Z,12Z,15Z)/22:1(13Z)/0:0); Ethanolamine; Hydrogen Ion; L-Serine; O-Phosphoethanolamine; PC(18:3(9Z,12Z,15Z)/22:1(13Z)); PE(18:3(9Z,12Z,15Z)/22:1(13Z)); PS(18:3(9Z,12Z,15Z)/22:1(13Z)); Pyrophosphate

Steps
1. PC(18:3(9Z,12Z,15Z)/22:1(13Z)) + L-Serine => Choline + PS(18:3(9Z,12Z,15Z)/22:1(13Z)); catalysed by Phosphatidylserine synthase 1 (Ptdss1); EC 2.7.8.-
2. Transport: PS(18:3(9Z,12Z,15Z)/22:1(13Z)) [Endoplasmic Reticulum Membrane] => PS(18:3(9Z,12Z,15Z)/22:1(13Z)) [Mitochondrial Inner Membrane]
3. PS(18:3(9Z,12Z,15Z)/22:1(13Z)) => PE(18:3(9Z,12Z,15Z)/22:1(13Z)) + Carbon dioxide; catalysed by Phosphatidylserine decarboxylase proenzyme, mitochondrial (Pisd)
4. Transport: PE(18:3(9Z,12Z,15Z)/22:1(13Z)) [Endoplasmic Reticulum Membrane] => PE(18:3(9Z,12Z,15Z)/22:1(13Z)) [Mitochondrial Inner Membrane]
5. Ethanolamine + Adenosine triphosphate => Adenosine diphosphate + Hydrogen Ion + O-Phosphoethanolamine; catalysed by Choline kinase alpha (Chka); EC 2.7.1.82
6. Cytidine triphosphate + O-Phosphoethanolamine => CDP-Ethanolamine + Pyrophosphate; catalysed by Ethanolamine-phosphate cytidylyltransferase (Pcyt2); EC 2.7.7.14
7. CDP-Ethanolamine + DG(18:3(9Z,12Z,15Z)/22:1(13Z)/0:0) => Cytidine monophosphate + PE(18:3(9Z,12Z,15Z)/22:1(13Z)); catalysed by Choline/ethanolaminephosphotransferase 1 (Cept1)

Linked pathways
Phosphatidylcholine Biosynthesis via PC(18:3(9Z,12Z,15Z)/22:1(13Z))

References
PMID 19468303, PMID 15489334, PMID 15161093, PMID 21183079, PMID 10432300, PMID 16141072, PMID 6862014